Exported by metabolic package - OptFlux Project (Fxe/biomodels): Alanine and Aspartate Metabolism
Organism: an organism or community that the file does not name
5 reactions.
The model file names no subsystems; reactions are grouped by the subsystem or pathway that their identifiers have in BiGG, VMH, KEGG or MetaCyc, so a group may be only a fragment of its pathway.

- L-Alanine_C3H7NO2 ⇌ D-Alanine_C3H7NO2 in the cytosol. Alanine racemase (EC 5.1.1.1), no gene assigned.
- L-Asparagine_C4H8N2O3 + H2O_H2O → L-Aspartate_C4H7NO4 + Ammonium_H3N in the cytosol. L-asparaginase (EC 3.5.1.1, 3.5.1.38, 3.5.5.4), no gene assigned.
- L-Aspartate_C4H7NO4 + 2-Oxoglutarate_C5H6O5 ⇌ Oxaloacetate_C4H4O5 + L-Glutamate_C5H9NO4 in the cytosol. Aspartate transaminase (EC 2.6.1.1), no gene assigned.
- L-Aspartate_C4H7NO4 + Ammonium_H3N + ATP_C10H16N5O13P3 → AMP_C10H14N5O7P + L-Asparagine_C4H8N2O3 + H+ + Diphosphate_H4O7P2 in the cytosol. Asparagine synthetase (EC 6.3.1.1, 6.3.5.4), no gene assigned.
- H2O_H2O + L-Aspartate_C4H7NO4 + ATP_C10H16N5O13P3 + L-Glutamine_C5H10N2O3 → AMP_C10H14N5O7P + L-Asparagine_C4H8N2O3 + H+ + L-Glutamate_C5H9NO4 + Diphosphate_H4O7P2 in the cytosol. Asparagine synthase (glutamine-hydrolysing) (EC 6.3.5.4), no gene assigned.